Other glycan degradation - Sinorhizobium meliloti SM11
KEGG pathway smx00511
Organism: Sinorhizobium meliloti SM11 (Prokaryotes > Bacteria > Alphaproteobacteria > Sinorhizobium)
Projected from a reference pathway through KEGG orthologs, so not all of it need apply to this organism.
Class: Metabolism > Glycan biosynthesis and metabolism

Genes
* lacZ1 (SM11_pD0046): Beta-galactosidase [K01190; EC 3.2.1.23]
* hexA (SM11_pD0768): beta-N-acetylhexosaminidase [K12373; EC 3.2.1.52]
* bmnA (SM11_chr1406): putative BETA-mannosidase protein [K01192; EC 3.2.1.25]
